Reactions with no subsystem in Singulisphaera acidiphila DSM 18658 (part 2 of 2)
Subsystem of KBase model GCF_000242455.2, a genome-scale metabolic model of Singulisphaera acidiphila DSM 18658. It holds 232 reactions and 254 genes.

110. 12-methyl-3-hydroxy-tetra-decanoyl-ACP hydro-lyase (rxn05377_c0), EC 4.2.1.0
   12-methyl-3-hydroxy-tetra-decanoyl-ACP => H2O + 12-methyl-trans-tetra-dec-2-enoyl-ACP  (cytosol)

111. 12-methyl-trans-tetra-dec-2-enoyl-ACP:NAD+ oxidoreductase (A-specific) (rxn05437_c0), EC 1.3.1.0
   NADH + H+ + 12-methyl-trans-tetra-dec-2-enoyl-ACP => NAD + 12-methyl-tetra-decanoyl-ACP  (cytosol)
   Genes: SINAC_RS12640

112. 12-methyl-tetra-decanoyl-ACP:malonyl-[acyl-carrier-protein] C-acyltransferase (decarboxylating) (rxn05379_c0), EC 2.3.1.0
   Malonyl-acyl-carrierprotein- + 12-methyl-tetra-decanoyl-ACP => CO2 + ACP + 14-methyl-3-oxo-hexa-decanoyl-ACP  (cytosol)
   Genes: SINAC_RS30425 and SINAC_RS30430 and SINAC_RS31390 and SINAC_RS01165 and SINAC_RS08240 and SINAC_RS06795 and SINAC_RS11055 and SINAC_RS14610 and SINAC_RS34610 and SINAC_RS06680

113. 14-methyl-3-oxo-hexa-decanoyl-ACP:NADP+ oxidoreductase (rxn05380_c0), EC 1.1.1.0
   NADPH + H+ + 14-methyl-3-oxo-hexa-decanoyl-ACP <=> NADP + 14-methyl-3-hydroxy-hexa-decanoyl-ACP  (cytosol)
   Genes: SINAC_RS09075 and SINAC_RS06105 and SINAC_RS13755 and SINAC_RS08255 and SINAC_RS06690 and SINAC_RS13405 and SINAC_RS02855 and SINAC_RS35195 and SINAC_RS28780 and SINAC_RS01825 and SINAC_RS00745 and SINAC_RS18600 and SINAC_RS13000 and SINAC_RS29930 and SINAC_RS05445 and SINAC_RS06660 and SINAC_RS17425 and SINAC_RS08350 and SINAC_RS09170 and SINAC_RS19335 and SINAC_RS29465

114. 14-methyl-3-hydroxy-hexa-decanoyl-ACP hydro-lyase (rxn05381_c0), EC 4.2.1.0
   14-methyl-3-hydroxy-hexa-decanoyl-ACP => H2O + 14-methyl-trans-hexa-dec-2-enoyl-ACP  (cytosol)

115. 14-methyl-trans-hexa-dec-2-enoyl-ACP:NADP+ oxidoreductase (A-specific) (rxn05382_c0), EC 1.3.1.0
   NADPH + H+ + 14-methyl-trans-hexa-dec-2-enoyl-ACP => NADP + 14-methyl-hexa-decanoyl-ACP  (cytosol)
   Genes: SINAC_RS13410

116. 14-methyl-trans-hexa-dec-2-enoyl-ACP:NAD+ oxidoreductase (A-specific) (rxn05438_c0), EC 1.3.1.0
   NADH + H+ + 14-methyl-trans-hexa-dec-2-enoyl-ACP => NAD + 14-methyl-hexa-decanoyl-ACP  (cytosol)
   Genes: SINAC_RS12640

117. 12-methyl-trans-tetra-dec-2-enoyl-ACP:NADP+ oxidoreductase (A-specific) (rxn05378_c0), EC 1.3.1.0
   NADPH + H+ + 12-methyl-trans-tetra-dec-2-enoyl-ACP => NADP + 12-methyl-tetra-decanoyl-ACP  (cytosol)
   Genes: SINAC_RS13410

118. 10-methyl-trans-dodec-2-enoyl-ACP:NAD+ oxidoreductase (A-specific) (rxn05436_c0), EC 1.3.1.0
   NADH + H+ + 10-methyl-trans-dodec-2-enoyl-ACP => NAD + 10-methyl-dodecanoyl-ACP  (cytosol)
   Genes: SINAC_RS12640

119. 8-methyl-trans-dec-2-enoyl-ACP:NADP+ oxidoreductase (A-specific) (rxn05370_c0), EC 1.3.1.0
   NADPH + H+ + 8-methyl-trans-dec-2-enoyl-ACP => NADP + 8-methyl-decanoyl-ACP  (cytosol)
   Genes: SINAC_RS13410

120. 6-methyl-trans-oct-2-enoyl-ACP:NADP+ oxidoreductase (A-specific) (rxn05366_c0), EC 1.3.1.0
   NADPH + H+ + 6-methyl-trans-oct-2-enoyl-ACP => NADP + 6-methyl-octanoyl-ACP  (cytosol)
   Genes: SINAC_RS13410

121. 4-methyl-trans-hex-2-enoyl-ACP:NAD+ oxidoreductase (A-specific) (rxn05433_c0), EC 1.3.1.0
   NADH + H+ + 4-methyl-trans-hex-2-enoyl-ACP => NAD + 4-methyl-hexanoyl-ACP  (cytosol)
   Genes: SINAC_RS12640

122. anteisoheptadecanoyl-lipoteichoic acid synthesis (n=24), linked, N-acetylglucosamine substituted (rxn10311_c0), EC 2.7.8.-
   24 UDP-N-acetylglucosamine + Anteisoheptadecanoyllipoteichoic acid (n=24), linked, unsubstituted <=> 24 UDP + Anteisoheptadecanoyllipoteichoic acid (n=24), linked, N-acetyl-D-glucosamine  (cytosol)
   Genes: SINAC_RS28800 and SINAC_RS06410 and SINAC_RS19225

123. citrate hydroxymutase (rxn00973_c0), EC 4.2.1.3
   Citrate <=> Isocitrate  (cytosol)
   Genes: SINAC_RS15710 and SINAC_RS32085
   KEGG R01324

124. DNA replication (rxn13783_c0)
   => DNA replication  (cytosol)
   Genes: SINAC_RS22125 and SINAC_RS00650 and SINAC_RS00585 and SINAC_RS06430 and SINAC_RS33505 and SINAC_RS03960 and SINAC_RS14745 and SINAC_RS07655 and SINAC_RS06640 and SINAC_RS12690 and SINAC_RS00005 and SINAC_RS27420 and SINAC_RS04060 and SINAC_RS23595 and SINAC_RS00680 and SINAC_RS06495 and SINAC_RS01985 and SINAC_RS14090 and SINAC_RS14750 and SINAC_RS00595 and SINAC_RS14600 and SINAC_RS35680 and SINAC_RS27435

125. rxn12008 (rxn12008_c0), EC 2.5.1.-
   Isopentenyldiphosphate + all-trans-Heptaprenyl diphosphate => PPi + H+ + Farnesylfarnesylgeraniol  (cytosol)
   Genes: SINAC_RS13065
   KEGG R05611

126. aminopeptidase (rxn12637_c0), EC 3.4.13.18
   H2O + gly-asp-L <=> Glycine + L-Aspartate  (cytosol)
   Genes: SINAC_RS02255 or SINAC_RS24240 or (SINAC_RS18520 and SINAC_RS08850 and SINAC_RS22860)

127. Gly-Phe aminopeptidase (rxn12846_c0), EC 3.4.11.2
   H2O + Gly-Phe <=> Glycine + L-Phenylalanine  (cytosol)
   Genes: SINAC_RS02255 or SINAC_RS24240 or (SINAC_RS18520 and SINAC_RS08850 and SINAC_RS22860)

128. aminopeptidase (rxn12641_c0), EC 3.4.13.18
   H2O + L-alanylglycine <=> Glycine + L-Alanine  (cytosol)
   Genes: SINAC_RS02255 or SINAC_RS24240 or (SINAC_RS18520 and SINAC_RS08850 and SINAC_RS22860)

129. Gly-Try aminopeptidase (rxn12847_c0), EC 3.4.11.2
   H2O + Gly-Tyr <=> Glycine + L-Tyrosine  (cytosol)
   Genes: SINAC_RS02255 or SINAC_RS24240 or (SINAC_RS18520 and SINAC_RS08850 and SINAC_RS22860)

130. aminopeptidase (rxn12646_c0), EC 3.4.13.18
   H2O + Gly-Gln <=> Glycine + L-Glutamine  (cytosol)
   Genes: SINAC_RS02255 or SINAC_RS24240 or (SINAC_RS18520 and SINAC_RS08850 and SINAC_RS22860)

131. Gly-Cys aminopeptidase (rxn12844_c0), EC 3.4.11.2
   H2O + Gly-Cys <=> Glycine + L-Cysteine  (cytosol)
   Genes: SINAC_RS02255 or SINAC_RS24240 or (SINAC_RS18520 and SINAC_RS08850 and SINAC_RS22860)

132. methionyl aminopeptidase (rxn12634_c0)
   H2O + gly-glu-L <=> L-Glutamate + Glycine  (cytosol)
   Genes: SINAC_RS02255 or SINAC_RS24240 or (SINAC_RS18520 and SINAC_RS08850 and SINAC_RS22860)

133. 10-Formyltetrahydrofolate:L-glutamate ligase (ADP-forming) (rxn01210_c0), EC 6.3.2.12, 6.3.2.17
   ATP + L-Glutamate + 10-Formyltetrahydrofolate => ADP + Phosphate + H+ + 10-Formyl-THF-L-glutamate  (cytosol)
   Genes: SINAC_RS25650
   KEGG R01654

134. methionyl aminopeptidase (rxn12640_c0)
   H2O + ala-L-glu-L <=> L-Glutamate + L-Alanine  (cytosol)
   Genes: SINAC_RS02255 or SINAC_RS24240 or (SINAC_RS18520 and SINAC_RS08850 and SINAC_RS22860)

135. 4-Hydroxy-L-glutamate:2-oxoglutarate aminotransferase (rxn02339_c0), EC 2.6.1.23
   2-Oxoglutarate + 4-Hydroxy-L-glutamate <=> L-Glutamate + 4-Hydroxy-2-oxoglutarate  (cytosol)
   Genes: SINAC_RS02815 and SINAC_RS17685 and SINAC_RS28935 and SINAC_RS06800 and SINAC_RS31675 and SINAC_RS16195 and SINAC_RS23300
   KEGG R03266

136. gamma-glutamyltranspeptidase family protein (rxn02792_c0), EC 2.3.2.2
   L-Glutamate + H+ + L-3-Cyanoalanine => H2O + CO2 + gamma-Glutamyl-3-aminopropiononitrile  (cytosol)
   Genes: SINAC_RS31555 and SINAC_RS12685

137. methionyl aminopeptidase (rxn12644_c0)
   H2O + ala-L-Thr-L <=> L-Alanine + L-Threonine  (cytosol)
   Genes: SINAC_RS02255 or SINAC_RS24240 or (SINAC_RS18520 and SINAC_RS08850 and SINAC_RS22860)

138. aminopeptidase (rxn12639_c0), EC 3.4.13.18
   H2O + Ala-Gln <=> L-Alanine + L-Glutamine  (cytosol)
   Genes: SINAC_RS02255 or SINAC_RS24240 or (SINAC_RS18520 and SINAC_RS08850 and SINAC_RS22860)

139. aminopeptidase (rxn12633_c0), EC 3.4.13.18
   H2O + ala-L-asp-L <=> L-Alanine + L-Aspartate  (cytosol)
   Genes: SINAC_RS02255 or SINAC_RS24240 or (SINAC_RS18520 and SINAC_RS08850 and SINAC_RS22860)

140. aminopeptidase (rxn12642_c0), EC 3.4.13.18
   H2O + Ala-His <=> L-Alanine + L-Histidine  (cytosol)
   Genes: SINAC_RS02255 or SINAC_RS24240 or (SINAC_RS18520 and SINAC_RS08850 and SINAC_RS22860)

141. methionyl aminopeptidase (rxn12636_c0)
   H2O + H+ + met-L-ala-L <=> L-Alanine + L-Methionine  (cytosol)
   Genes: SINAC_RS02255 or SINAC_RS24240 or (SINAC_RS18520 and SINAC_RS08850 and SINAC_RS22860)

142. aminopeptidase (rxn12635_c0), EC 3.4.13.18
   H2O + Gly-Met <=> Glycine + L-Methionine  (cytosol)
   Genes: SINAC_RS02255 or SINAC_RS24240 or (SINAC_RS18520 and SINAC_RS08850 and SINAC_RS22860)

143. Gly-Leu aminopeptidase (rxn12845_c0), EC 3.4.11.2
   H2O + Gly-Leu <=> Glycine + L-Leucine  (cytosol)
   Genes: SINAC_RS02255 or SINAC_RS24240 or (SINAC_RS18520 and SINAC_RS08850 and SINAC_RS22860)

144. methionyl aminopeptidase (rxn12645_c0)
   H2O + gly-asn-L <=> Glycine + L-Asparagine  (cytosol)
   Genes: SINAC_RS02255 or SINAC_RS24240 or (SINAC_RS18520 and SINAC_RS08850 and SINAC_RS22860)

145. Methyltransferase (rxn11944_c0), EC 2.1.1.-
   S-Adenosyl-homocysteine + H+ + 5-Methyltetrahydropteroyltri-L-glutamate <=> S-Adenosyl-L-methionine + Tetrahydropteroyltri-L-glutamate  (cytosol)
   Genes: SINAC_RS04380 and SINAC_RS27890

146. Spermidine synthase (rxn13085_c0)
   S-Adenosyl-L-methionine + Putrescine => CO2 + 5-Methylthioadenosine + Spermidine  (cytosol)

147. S-Adenosyl-L-methionine hydrolase (rxn00125_c0), EC 3.3.1.2
   H+ + 5-Methylthioadenosine + L-Homoserine => H2O + S-Adenosyl-L-methionine  (cytosol)
   KEGG R00175

148. 14-methyl-trans-pentadec-2-enoyl-ACP:NADP+ oxidoreductase (A-specific) (rxn05432_c0), EC 1.3.1.0
   NADPH + H+ + 14-methyl-trans-pentadec-2-enoyl-ACP => NADP + 14-methyl-pentadecanoyl-ACP  (cytosol)
   Genes: SINAC_RS13410

149. 10-methyl-trans-undec-2-enoyl-ACP:NADP+ oxidoreductase (A-specific) (rxn05424_c0), EC 1.3.1.0
   NADPH + H+ + 10-methyl-trans-undec-2-enoyl-ACP => NADP + 10-methyl-undecanoyl-ACP  (cytosol)
   Genes: SINAC_RS13410

150. 10-methyl-undecanoyl-ACP:malonyl-[acyl-carrier-protein] C-acyltransferase (decarboxylating) (rxn05425_c0), EC 2.3.1.0
   Malonyl-acyl-carrierprotein- + 10-methyl-undecanoyl-ACP => CO2 + ACP + 12-methyl-3-oxo-tridecanoyl-ACP  (cytosol)
   Genes: SINAC_RS30425 and SINAC_RS30430 and SINAC_RS31390 and SINAC_RS01165 and SINAC_RS08240 and SINAC_RS06795 and SINAC_RS11055 and SINAC_RS14610 and SINAC_RS34610 and SINAC_RS06680

151. 12-methyl-3-oxo-tridecanoyl-ACP:NADP+ oxidoreductase (rxn05426_c0), EC 1.1.1.0
   NADPH + H+ + 12-methyl-3-oxo-tridecanoyl-ACP <=> NADP + 12-methyl-3-hydroxy-tridecanoyl-ACP  (cytosol)
   Genes: SINAC_RS09075 and SINAC_RS06105 and SINAC_RS13755 and SINAC_RS08255 and SINAC_RS06690 and SINAC_RS02855 and SINAC_RS13405 and SINAC_RS35195 and SINAC_RS28780 and SINAC_RS01825 and SINAC_RS00745 and SINAC_RS18600 and SINAC_RS13000 and SINAC_RS29930 and SINAC_RS05445 and SINAC_RS06660 and SINAC_RS17425 and SINAC_RS08350 and SINAC_RS09170 and SINAC_RS19335 and SINAC_RS29465

152. 2-Acetolactate carboxy-lyase (rxn02113_c0), EC 4.1.1.5
   H+ + ALCTT => CO2 + ACTN  (cytosol)
   Genes: SINAC_RS25030
   KEGG R02947

153. NAD kinase (dTTP) (rxn10060_c0), EC 2.7.1.23
   NAD + TTP <=> NADP + H+ + dTDP  (cytosol)
   Genes: SINAC_RS36505

154. palmitoyl-lipoteichoic acid synthesis (n=24), linked, N-acetylglucosamine substituted (rxn10307_c0), EC 2.7.8.-
   24 UDP-N-acetylglucosamine + Palmitoyllipoteichoic acid (n=24), linked, unsubstituted <=> 24 UDP + Palmitoyllipoteichoic acid (n=24), linked, N-acetyl-D-glucosamine  (cytosol)
   Genes: SINAC_RS28800 and SINAC_RS06410 and SINAC_RS19225

155. methionyl aminopeptidase (rxn12638_c0)
   H2O + gly-pro-L => Glycine + L-Proline  (cytosol)
   Genes: SINAC_RS02255 or SINAC_RS24240 or (SINAC_RS18520 and SINAC_RS08850 and SINAC_RS22860)

156. (S)-2-methylbutanoyl-CoA:oxygen 2,3-oxidoreductase (rxn02268_c0), EC 1.3.99.2
   O2 + 2 2-Methylbutyryl-CoA => 2 H2O + 2 Tiglyl-CoA  (cytosol)
   Genes: SINAC_RS16720 and SINAC_RS07775 and SINAC_RS26560

157. FACOAL150(anteiso) (rxn05248_c0), EC 6.2.1.3
   ATP + CoA + fa4 => PPi + AMP + fa4coa  (cytosol)
   Genes: SINAC_RS03490 and SINAC_RS34970 and SINAC_RS29985 and SINAC_RS36375 and SINAC_RS33970 and SINAC_RS34585 and SINAC_RS10205 and SINAC_RS26620 and SINAC_RS31070 and SINAC_RS13055 and SINAC_RS34580

158. 8-methyl-trans-non-2-enoyl-ACP:NADP+ oxidoreductase (A-specific) (rxn05420_c0), EC 1.3.1.0
   NADPH + H+ + 8-methyl-trans-non-2-enoyl-ACP => NADP + 8-methyl-nonanoyl-ACP  (cytosol)
   Genes: SINAC_RS13410

159. 8-methyl-nonanoyl-ACP:malonyl-[acyl-carrier-protein] C-acyltransferase (decarboxylating) (rxn05421_c0), EC 2.3.1.0
   Malonyl-acyl-carrierprotein- + 8-methyl-nonanoyl-ACP => CO2 + ACP + 10-methyl-3-oxo-undecanoyl-ACP  (cytosol)
   Genes: SINAC_RS30425 and SINAC_RS30430 and SINAC_RS31390 and SINAC_RS01165 and SINAC_RS08240 and SINAC_RS06795 and SINAC_RS11055 and SINAC_RS14610 and SINAC_RS34610 and SINAC_RS06680

160. 10-methyl-3-oxo-undecanoyl-ACP:NADP+ oxidoreductase (rxn05422_c0), EC 1.1.1.0
   NADPH + H+ + 10-methyl-3-oxo-undecanoyl-ACP <=> NADP + 10-methyl-3-hydroxy-undecanoyl-ACP  (cytosol)
   Genes: SINAC_RS09075 and SINAC_RS06105 and SINAC_RS13755 and SINAC_RS08255 and SINAC_RS06690 and SINAC_RS02855 and SINAC_RS13405 and SINAC_RS35195 and SINAC_RS28780 and SINAC_RS01825 and SINAC_RS00745 and SINAC_RS18600 and SINAC_RS13000 and SINAC_RS29930 and SINAC_RS05445 and SINAC_RS06660 and SINAC_RS17425 and SINAC_RS08350 and SINAC_RS09170 and SINAC_RS19335 and SINAC_RS29465

161. 6-methyl-trans-hept-2-enoyl-ACP:NADP+ oxidoreductase (A-specific) (rxn05416_c0), EC 1.3.1.0
   NADPH + H+ + 6-methyl-trans-hept-2-enoyl-ACP => NADP + 6-methyl-heptanoyl-ACP  (cytosol)
   Genes: SINAC_RS13410

162. 6-methyl-heptanoyl-ACP:malonyl-[acyl-carrier-protein] C-acyltransferase (decarboxylating) (rxn05417_c0), EC 2.3.1.0
   Malonyl-acyl-carrierprotein- + 6-methyl-heptanoyl-ACP => CO2 + ACP + 8-methyl-3-oxo-nonanoyl-ACP  (cytosol)
   Genes: SINAC_RS30425 and SINAC_RS30430 and SINAC_RS31390 and SINAC_RS01165 and SINAC_RS08240 and SINAC_RS06795 and SINAC_RS11055 and SINAC_RS14610 and SINAC_RS34610 and SINAC_RS06680

163. 8-methyl-3-oxo-nonanoyl-ACP:NADP+ oxidoreductase (rxn05418_c0), EC 1.1.1.0
   NADPH + H+ + 8-methyl-3-oxo-nonanoyl-ACP <=> NADP + 8-methyl-3-hydroxy-nonanoyl-ACP  (cytosol)
   Genes: SINAC_RS09075 and SINAC_RS06105 and SINAC_RS13755 and SINAC_RS08255 and SINAC_RS06690 and SINAC_RS02855 and SINAC_RS13405 and SINAC_RS35195 and SINAC_RS28780 and SINAC_RS01825 and SINAC_RS00745 and SINAC_RS18600 and SINAC_RS13000 and SINAC_RS29930 and SINAC_RS05445 and SINAC_RS06660 and SINAC_RS17425 and SINAC_RS08350 and SINAC_RS09170 and SINAC_RS19335 and SINAC_RS29465

164. anteisopentadecanoyl-lipoteichoic acid synthesis (n=24), linked, N-acetylglucosamine substituted (rxn10314_c0), EC 2.7.8.-
   24 UDP-N-acetylglucosamine + Anteisopentadecanoyllipoteichoic acid (n=24), linked, unsubstituted <=> 24 UDP + Anteisopentadecanoyllipoteichoic acid (n=24), linked, N-acetyl-D-glucosamine  (cytosol)
   Genes: SINAC_RS28800 and SINAC_RS06410 and SINAC_RS19225

165. NCAIR synthetase and NCAIR mutase (rxn05229_c0)
   ATP + H2CO3 + AIR => ADP + Phosphate + H+ + 5'-Phosphoribosyl-4-carboxy-5-aminoimidazole  (cytosol)
   Genes: SINAC_RS27045 and SINAC_RS27050

166. 14-methyl-trans-pentadec-2-enoyl-ACP:NAD+ oxidoreductase (A-specific) (rxn05450_c0), EC 1.3.1.0
   NADH + H+ + 14-methyl-trans-pentadec-2-enoyl-ACP => NAD + 14-methyl-pentadecanoyl-ACP  (cytosol)
   Genes: SINAC_RS12640

167. 4-amino-5-hydroxymethyl-2-methylpyrimidine synthetase (rxn09997_c0)
   H2O + AIR <=> 0.5 O2 + Phosphate + H+ + Glycolaldehyde + Toxopyrimidine  (cytosol)
   Genes: SINAC_RS32750

168. Acetyl-CoA:carbon-dioxide ligase (ADP-forming) (rxn06673_c0), EC 6.4.1.2
   Acetyl-CoA + Carboxybiotin-carboxyl-carrier protein => Malonyl-CoA + Holo-[carboxylase]  (cytosol)
   Genes: SINAC_RS07390 and SINAC_RS15740
   KEGG R04386

169. 10-methyl-trans-undec-2-enoyl-ACP:NAD+ oxidoreductase (A-specific) (rxn05448_c0), EC 1.3.1.0
   NADH + H+ + 10-methyl-trans-undec-2-enoyl-ACP => NAD + 10-methyl-undecanoyl-ACP  (cytosol)
   Genes: SINAC_RS12640

170. 6-methyl-trans-hept-2-enoyl-ACP:NAD+ oxidoreductase (A-specific) (rxn05446_c0), EC 1.3.1.0
   NADH + H+ + 6-methyl-trans-hept-2-enoyl-ACP => NAD + 6-methyl-heptanoyl-ACP  (cytosol)
   Genes: SINAC_RS12640

171. guanylate kinase (GMP:dATP) (rxn09562_c0)
   H+ + dATP + GMP <=> GDP + dADP  (cytosol)
   Genes: SINAC_RS07305

172. isohexadecanoyl-phosphatidylserine decarboxylase (rxn10237_c0), EC 4.1.1.65
   2 H+ + Diisohexadecanoylphosphatidylserine <=> CO2 + Diisohexadecanoylphosphatidylethanolamine  (cytosol)
   Genes: SINAC_RS20225

173. RNA transcription (rxn13784_c0)
   => RNA transcription  (cytosol)
   Genes: SINAC_RS08450 and SINAC_RS27010 and SINAC_RS02515 and SINAC_RS17485 and SINAC_RS02430 and SINAC_RS29100 and SINAC_RS11005 and SINAC_RS23320 and SINAC_RS02230 and SINAC_RS02445 and SINAC_RS35215 and SINAC_RS07660 and SINAC_RS23120

174. Ferrocytochrome-c:oxygen oxidoreductase (rxn00058_c0), EC 1.7.2.1, 1.9.3.1
   O2 + 4 H+ + 4 Cytochrome c2+ <=> 2 H2O + 4 Cytochrome c3+  (cytosol)
   Genes: (SINAC_RS17970 and SINAC_RS33725) or (SINAC_RS17965 and SINAC_RS33730) or (SINAC_RS17960 and SINAC_RS33745)
   KEGG R00081

175. aldehyde dehydrogenase (aminoacetaldehyde, NAD) (rxn05735_c0)
   H2O + NAD + Aminoacetaldehyde => NADH + Glycine + 2 H+  (cytosol)
   Genes: SINAC_RS30605 and SINAC_RS29400 and SINAC_RS02420 and SINAC_RS06965 and SINAC_RS26865

176. aminopeptidase (rxn12643_c0), EC 3.4.13.18
   H2O + Ala-Leu => L-Alanine + L-Leucine  (cytosol)
   Genes: SINAC_RS02255 or SINAC_RS24240 or (SINAC_RS18520 and SINAC_RS08850 and SINAC_RS22860)

177. FACOAL170(anteiso) (rxn05251_c0), EC 6.2.1.3
   ATP + CoA + fa12 => PPi + AMP + fa12coa  (cytosol)
   Genes: SINAC_RS03490 and SINAC_RS34970 and SINAC_RS29985 and SINAC_RS36375 and SINAC_RS33970 and SINAC_RS34585 and SINAC_RS10205 and SINAC_RS26620 and SINAC_RS31070 and SINAC_RS13055 and SINAC_RS34580

178. Protein biosynthesis (rxn13782_c0)
   => Protein biosynthesis  (cytosol)
   Genes: SINAC_RS04815 and SINAC_RS16105 and SINAC_RS17480 and SINAC_RS06405 and SINAC_RS27410 and SINAC_RS27845 and SINAC_RS02455 and SINAC_RS28345 and SINAC_RS04805 and SINAC_RS36520 and SINAC_RS23835 and SINAC_RS29305 and SINAC_RS11520 and SINAC_RS02225 and SINAC_RS02355 and SINAC_RS02345 and SINAC_RS02395 and SINAC_RS02275 and SINAC_RS11925 and SINAC_RS25270 and SINAC_RS02300 and SINAC_RS02330 and SINAC_RS29685 and SINAC_RS14955 and SINAC_RS35720 and SINAC_RS02310 and SINAC_RS15485 and SINAC_RS31925 and SINAC_RS31045 and SINAC_RS12885 and SINAC_RS04820 and SINAC_RS02305 and SINAC_RS03925 and SINAC_RS25255 and SINAC_RS02285 and SINAC_RS04185 and SINAC_RS02290 and SINAC_RS29170 and SINAC_RS02400 and SINAC_RS25800 and SINAC_RS02350 and SINAC_RS25830 and SINAC_RS04055 and SINAC_RS02265 and SINAC_RS31055 and SINAC_RS02235 and SINAC_RS38410 and SINAC_RS02245 and SINAC_RS24650 and SINAC_RS31155 and SINAC_RS02450 and SINAC_RS02325 and SINAC_RS02335 and SINAC_RS25750 and SINAC_RS02280 and SINAC_RS04180 and SINAC_RS02295 and SINAC_RS15995 and SINAC_RS02320 and SINAC_RS04825 and SINAC_RS02270 and SINAC_RS31050 and SINAC_RS02250 and SINAC_RS02240 and SINAC_RS04065 and SINAC_RS04840 and SINAC_RS02460 and SINAC_RS17490 and SINAC_RS24305 and SINAC_RS02360 and SINAC_RS09400 and SINAC_RS02365 and SINAC_RS25250

179. anteisopentadecanoyl-phosphatidylserine decarboxylase (rxn10236_c0), EC 4.1.1.65
   2 H+ + Dianteisopentadecanoylphosphatidylserine <=> CO2 + Dianteisopentadecanoylphosphatidylethanolamine  (cytosol)
   Genes: SINAC_RS20225

180. Octodecanoyl-ACP:NADP+ oxidoreductase (A-specific) (rxn05463_c0), EC 1.3.1.0
   NADPH + H+ + trans-Octodec-2-enoyl-ACP => NADP + Octodecanoyl-ACP  (cytosol)
   Genes: SINAC_RS13410

181. 4-methyl-trans-pent-2-enoyl-ACP:NADP+ oxidoreductase (A-specific) (rxn05412_c0), EC 1.3.1.0
   NADPH + H+ + 4-methyl-trans-pent-2-enoyl-ACP => NADP + 4-methyl-pentanoyl-ACP  (cytosol)
   Genes: SINAC_RS13410

182. 4-methyl-pentanoyl-ACP:malonyl-[acyl-carrier-protein] C-acyltransferase (decarboxylating) (rxn05413_c0), EC 2.3.1.0
   Malonyl-acyl-carrierprotein- + 4-methyl-pentanoyl-ACP => CO2 + ACP + 6-methyl-3-oxo-heptanoyl-ACP  (cytosol)
   Genes: SINAC_RS30425 and SINAC_RS30430 and SINAC_RS31390 and SINAC_RS01165 and SINAC_RS08240 and SINAC_RS06795 and SINAC_RS11055 and SINAC_RS14610 and SINAC_RS34610 and SINAC_RS06680

183. 6-methyl-3-oxo-heptanoyl-ACP:NADP+ oxidoreductase (rxn05414_c0), EC 1.1.1.0
   NADPH + H+ + 6-methyl-3-oxo-heptanoyl-ACP <=> NADP + 6-methyl-3-hydroxy-heptanoyl-ACP  (cytosol)
   Genes: SINAC_RS09075 and SINAC_RS06105 and SINAC_RS13755 and SINAC_RS08255 and SINAC_RS06690 and SINAC_RS02855 and SINAC_RS13405 and SINAC_RS35195 and SINAC_RS28780 and SINAC_RS01825 and SINAC_RS00745 and SINAC_RS18600 and SINAC_RS13000 and SINAC_RS29930 and SINAC_RS05445 and SINAC_RS06660 and SINAC_RS17425 and SINAC_RS08350 and SINAC_RS09170 and SINAC_RS19335 and SINAC_RS29465

184. 12-methyl-trans-tridec-2-enoyl-ACP:NADP+ oxidoreductase (A-specific) (rxn05428_c0), EC 1.3.1.0
   NADPH + H+ + 12-methyl-trans-tridec-2-enoyl-ACP => NADP + 12-methyl-tridecanoyl-ACP  (cytosol)
   Genes: SINAC_RS13410

185. 12-methyl-tridecanoyl-ACP:malonyl-[acyl-carrier-protein] C-acyltransferase (decarboxylating) (rxn05429_c0), EC 2.3.1.0
   Malonyl-acyl-carrierprotein- + 12-methyl-tridecanoyl-ACP => CO2 + ACP + 14-methyl-3-oxo-pentadecanoyl-ACP  (cytosol)
   Genes: SINAC_RS30425 and SINAC_RS30430 and SINAC_RS31390 and SINAC_RS01165 and SINAC_RS08240 and SINAC_RS06795 and SINAC_RS11055 and SINAC_RS14610 and SINAC_RS34610 and SINAC_RS06680

186. 14-methyl-3-oxo-pentadecanoyl-ACP:NADP+ oxidoreductase (rxn05430_c0), EC 1.1.1.0
   NADPH + H+ + 14-methyl-3-oxo-pentadecanoyl-ACP <=> NADP + 14-methyl-3-hydroxy-pentadecanoyl-ACP  (cytosol)
   Genes: SINAC_RS09075 and SINAC_RS06105 and SINAC_RS13755 and SINAC_RS08255 and SINAC_RS06690 and SINAC_RS13405 and SINAC_RS02855 and SINAC_RS35195 and SINAC_RS28780 and SINAC_RS01825 and SINAC_RS00745 and SINAC_RS18600 and SINAC_RS13000 and SINAC_RS29930 and SINAC_RS05445 and SINAC_RS06660 and SINAC_RS17425 and SINAC_RS08350 and SINAC_RS09170 and SINAC_RS19335 and SINAC_RS29465

187. isopentadecanoyl-phosphatidylserine decarboxylase (rxn10235_c0), EC 4.1.1.65
   2 H+ + Diisopentadecanoylphosphatidylserine <=> CO2 + Diisopentadecanoylphosphatidylethanolamine  (cytosol)
   Genes: SINAC_RS20225

188. teichuronic acid (n=45), unlinked, GalNAc-GlcA repeated (rxn09996_c0)
   45 UDPglucuronate + 45 UDP-N-acetyl-D-galactosamine <=> 45 UDP + 45 UMP + teichuronic acid (GlcA + GalNac, 45 repeating unit)  (cytosol)
   Genes: SINAC_RS12215

189. 2-Acetolactate methylmutase (rxn02187_c0), EC 5.4.99.3
   ALCTT <=> 2-Oxo-3-hydroxyisovalerate  (cytosol)
   Genes: SINAC_RS24440
   KEGG R03052

190. 3-Oxooctodecanoyl-ACP:malonyl-[acyl-carrier-protein] C-acyltransferase (decarboxylating) (rxn05460_c0), EC 2.3.1.0
   hexadecanoyl-acp + Malonyl-acyl-carrierprotein- => CO2 + ACP + 3-Oxooctodecanoyl-ACP  (cytosol)
   Genes: SINAC_RS30425 and SINAC_RS30430 and SINAC_RS31390 and SINAC_RS01165 and SINAC_RS08240 and SINAC_RS06795 and SINAC_RS11055 and SINAC_RS14610 and SINAC_RS34610 and SINAC_RS06680

191. 3-Hydroxyoctodecanoyl-ACP:NADP+ oxidoreductase (rxn05461_c0), EC 1.1.1.0
   NADPH + H+ + 3-Oxooctodecanoyl-ACP <=> NADP + 3-Hydroxyoctodecanoyl-ACP  (cytosol)
   Genes: SINAC_RS09075 and SINAC_RS06105 and SINAC_RS13755 and SINAC_RS08255 and SINAC_RS06690 and SINAC_RS02855 and SINAC_RS13405 and SINAC_RS35195 and SINAC_RS28780 and SINAC_RS01825 and SINAC_RS00745 and SINAC_RS18600 and SINAC_RS13000 and SINAC_RS29930 and SINAC_RS05445 and SINAC_RS06660 and SINAC_RS17425 and SINAC_RS08350 and SINAC_RS09170 and SINAC_RS19335 and SINAC_RS29465

192. isopentadecanoyl-lipoteichoic acid synthesis (n=24), linked, N-acetylglucosamine substituted (rxn10313_c0), EC 2.7.8.-
   24 UDP-N-acetylglucosamine + Isopentadecanoyllipoteichoic acid (n=24), linked, unsubstituted <=> 24 UDP + Isopentadecanoyllipoteichoic acid (n=24), linked, N-acetyl-D-glucosamine  (cytosol)
   Genes: SINAC_RS28800 and SINAC_RS06410 and SINAC_RS19225

193. rxn04132 (rxn04132_c0)
   H2O + 5-Hydroxyisourate => CO2 + H+ + (R)-Allantoin  (cytosol)
   KEGG R06063

194. D-mannose-6-phosphate aldose-ketose-isomerase (rxn00559_c0), EC 5.3.1.8
   D-mannose-6-phosphate <=> D-fructose-6-phosphate  (cytosol)
   Genes: SINAC_RS29765 and SINAC_RS09895 and SINAC_RS14185
   KEGG R00772

195. ATP:D-fructose 6-phosphotransferase (rxn00547_c0), EC 2.7.1.1, 2.7.1.4
   ATP + D-Fructose <=> ADP + H+ + D-fructose-6-phosphate  (cytosol)
   Genes: SINAC_RS16465
   KEGG R00760

196. D-glucose-6-phosphate aldose-ketose-isomerase (rxn00558_c0), EC 5.3.1.9
   D-glucose-6-phosphate <=> D-fructose-6-phosphate  (cytosol)
   Genes: SINAC_RS04625
   KEGG R00771

197. sulphite reductase (rxn05902_c0), EC 1.8.7.1
   3 H2O + H2S + 3 Oxidizedferredoxin <=> 6 H+ + Sulfite + 3 Reducedferredoxin  (cytosol)
   Genes: SINAC_RS24060

198. isotetradecanoyl-phosphatidylserine decarboxylase (rxn10234_c0), EC 4.1.1.65
   2 H+ + Diisotetradecanoylphosphatidylserine <=> CO2 + Diisotetradecanoylphosphatidylethanolamine  (cytosol)
   Genes: SINAC_RS20225

199. isoheptadecanoyl-lipoteichoic acid synthesis (n=24), linked, N-acetylglucosamine substituted (rxn10310_c0), EC 2.7.8.-
   24 UDP-N-acetylglucosamine + Isoheptadecanoyllipoteichoic acid (n=24), linked, unsubstituted <=> 24 UDP + Isoheptadecanoyllipoteichoic acid (n=24), linked, N-acetyl-D-glucosamine  (cytosol)
   Genes: SINAC_RS28800 and SINAC_RS06410 and SINAC_RS19225

200. FACOAL140(ISO) (rxn05247_c0), EC 6.2.1.3
   ATP + CoA + fa1 => PPi + AMP + fa1coa  (cytosol)
   Genes: SINAC_RS03490 and SINAC_RS34970 and SINAC_RS29985 and SINAC_RS36375 and SINAC_RS33970 and SINAC_RS34585 and SINAC_RS10205 and SINAC_RS26620 and SINAC_RS31070 and SINAC_RS13055 and SINAC_RS34580

201. beta-glucosidase (methyl-alpha-D-glucoside) (rxn09978_c0), EC 3.2.1.21
   H2O + alpha-Methyl-D-glucoside <=> D-Glucose + Methanol  (cytosol)
   Genes: SINAC_RS13920

202. D-glucose aldose-ketose-isomerase (rxn00223_c0), EC 5.3.1.5
   D-Glucose <=> D-Fructose  (cytosol)
   Genes: SINAC_RS27795 and SINAC_RS07465
   KEGG R00307

203. beta-glucosidase (rxn09979_c0), EC 3.2.1.21
   H2O + beta-Methylglucoside <=> D-Glucose + Methanol  (cytosol)
   Genes: SINAC_RS13920

204. 4-methyl-trans-pent-2-enoyl-ACP:NAD+ oxidoreductase (A-specific) (rxn05445_c0), EC 1.3.1.0
   NADH + H+ + 4-methyl-trans-pent-2-enoyl-ACP => NAD + 4-methyl-pentanoyl-ACP  (cytosol)
   Genes: SINAC_RS12640

205. 12-methyl-trans-tridec-2-enoyl-ACP:NAD+ oxidoreductase (A-specific) (rxn05449_c0), EC 1.3.1.0
   NADH + H+ + 12-methyl-trans-tridec-2-enoyl-ACP => NAD + 12-methyl-tridecanoyl-ACP  (cytosol)
   Genes: SINAC_RS12640

206. Glycerone phosphate phosphohydrolase (alkaline optimum) (rxn00743_c0), EC 3.1.3.1, 3.1.3.2
   H2O + Glycerone-phosphate => Phosphate + Glycerone  (cytosol)
   Genes: SINAC_RS36610 and SINAC_RS24230 and SINAC_RS03475 and SINAC_RS31995 and SINAC_RS30870 and SINAC_RS01375 and SINAC_RS13215
   KEGG R01010

207. glycerol-3-phosphate: acyl-coa acyltransferase (16:0) (rxn10202_c0), EC 2.3.1.15
   H+ + Glycerol-3-phosphate + Palmitoyl-CoA => CoA + 1-hexadecanoyl-sn-glycerol 3-phosphate  (cytosol)
   Genes: SINAC_RS15195 and SINAC_RS06700

208. palmitoyl-1-acylglycerol-3-phosphate O-acyltransferase (rxn10211_c0), EC 2.3.1.51
   Palmitoyl-CoA + 1-hexadecanoyl-sn-glycerol 3-phosphate => CoA + 1,2-dihexadecanoyl-sn-glycerol 3-phosphate  (cytosol)
   Genes: SINAC_RS26465 and SINAC_RS35050 and SINAC_RS11075 and SINAC_RS10975

209. 4a-hydroxytetrahydrobiopterin hydro-lyase (rxn03236_c0), EC 4.2.1.96
   4a-Hydroxytetrahydrobiopterin <=> H2O + Dihydrobiopterin  (cytosol)
   Genes: SINAC_RS24340 and SINAC_RS29250 and SINAC_RS14310
   KEGG R04734

210. FACOAL170(ISO) (rxn05252_c0), EC 6.2.1.3
   ATP + CoA + fa11 => PPi + AMP + fa11coa  (cytosol)
   Genes: SINAC_RS03490 and SINAC_RS34970 and SINAC_RS29985 and SINAC_RS36375 and SINAC_RS34580 and SINAC_RS33970 and SINAC_RS34585 and SINAC_RS26620 and SINAC_RS10205 and SINAC_RS31070 and SINAC_RS13055

211. stearoyl-lipoteichoic acid synthesis (n=24), linked, N-acetylglucosamine substituted (rxn10309_c0), EC 2.7.8.-
   24 UDP-N-acetylglucosamine + Stearoyllipoteichoic acid (n=24), linked, unsubstituted <=> 24 UDP + Stearoyllipoteichoic acid (n=24), linked, N-acetyl-D-glucosamine  (cytosol)
   Genes: SINAC_RS28800 and SINAC_RS06410 and SINAC_RS19225

212. FACOAL150(ISO) (rxn05249_c0), EC 6.2.1.3
   ATP + CoA + fa3 => PPi + AMP + fa3coa  (cytosol)
   Genes: SINAC_RS03490 and SINAC_RS34970 and SINAC_RS29985 and SINAC_RS36375 and SINAC_RS33970 and SINAC_RS34585 and SINAC_RS10205 and SINAC_RS26620 and SINAC_RS31070 and SINAC_RS13055 and SINAC_RS34580

213. Dihydrolipoamide:NAD+ oxidoreductase (rxn01241_c0), EC 1.8.1.4
   NAD + Dihydrolipoamide <=> NADH + H+ + Lipoamide  (cytosol)
   Genes: SINAC_RS32065 or SINAC_RS32065 or SINAC_RS32025
   KEGG R01698

214. isohexadecanoyl-lipoteichoic acid synthesis (n=24), linked, N-acetylglucosamine substituted (rxn10315_c0), EC 2.7.8.-
   24 UDP-N-acetylglucosamine + Isohexadecanoyllipoteichoic acid (n=24), linked, unsubstituted <=> 24 UDP + Isohexadecanoyllipoteichoic acid (n=24), linked, N-acetyl-D-glucosamine  (cytosol)
   Genes: SINAC_RS28800 and SINAC_RS06410 and SINAC_RS19225

215. Formylmethanofuran:(NAD) oxidoreductase (rxn11938_c0), EC 1.2.99.5
   H2O + NAD + Formylmethanofuran => NADH + CO2 + Methanofuran  (cytosol)
   Genes: SINAC_RS06100 and SINAC_RS06095

216. 8-methyl-trans-non-2-enoyl-ACP:NAD+ oxidoreductase (A-specific) (rxn05447_c0), EC 1.3.1.0
   NADH + H+ + 8-methyl-trans-non-2-enoyl-ACP => NAD + 8-methyl-nonanoyl-ACP  (cytosol)
   Genes: SINAC_RS12640

217. 1,4-alpha-glucan-branching enzyme (rxn05740_c0)
   Phosphate + Glycogen <=> Glucose-1-phosphate + glycogen(n-1)  (cytosol)
   Genes: SINAC_RS06625

218. rxn04133 (rxn04133_c0)
   H2O + 5-Hydroxyisourate => CO2 + H+ + Allantoin  (cytosol)
   KEGG R06064

219. Nomega,Nomega'-dimethyl-L-arginine dimethylamidohydrolase (rxn01819_c0), EC 3.5.3.18
   H2O + NG,NG-Dimethyl-L-arginine => Citrulline + (CH3)2NH  (cytosol)
   Genes: SINAC_RS26210
   KEGG R02513

220. Acetamide amidohydrolase (rxn00231_c0), EC 3.5.1.4
   H2O + Acetamide => NH3 + Acetate  (cytosol)
   Genes: SINAC_RS17415
   KEGG R00321

221. myristoyl-lipoteichoic acid synthesis (n=24), linked, N-acetylglucosamine substituted (rxn10308_c0), EC 2.7.8.-
   24 UDP-N-acetylglucosamine + Myristoyllipoteichoic acid (n=24), linked, unsubstituted <=> 24 UDP + Myristoyllipoteichoic acid (n=24), linked, N-acetyl-D-glucosamine  (cytosol)
   Genes: SINAC_RS28800 and SINAC_RS06410 and SINAC_RS19225

222. protein-dithiol:NADP+ oxidoreductase (rxn06526_c0), EC 1.8.1.8
   NADP + Protein dithiol <=> NADPH + H+ + Protein disulfide  (cytosol)
   Genes: SINAC_RS15535
   KEGG R03914

223. trans-Octodec-2-enoyl-ACP:NAD+ oxidoreductase (A-specific) (rxn05464_c0), EC 1.3.1.0
   NADH + H+ + trans-Octodec-2-enoyl-ACP => NAD + Octodecanoyl-ACP  (cytosol)
   Genes: SINAC_RS12640

224. 2-Methylpropanoyl-CoA:oxygen 2,3-oxidoreductase (rxn01923_c0), EC 1.3.99.2
   O2 + 2 Isobutyryl-CoA => 2 H2O + 2 Methacrylyl-CoA  (cytosol)
   Genes: SINAC_RS16720 and SINAC_RS07775 and SINAC_RS26560

225. isotetradecanoyl-lipoteichoic acid synthesis (n=24), linked, N-acetylglucosamine substituted (rxn10312_c0), EC 2.7.8.-
   24 UDP-N-acetylglucosamine + Isotetradecanoyllipoteichoic acid (n=24), linked, unsubstituted <=> 24 UDP + Isotetradecanoyllipoteichoic acid (n=24), linked, N-acetyl-D-glucosamine  (cytosol)
   Genes: SINAC_RS28800 and SINAC_RS06410 and SINAC_RS19225

226. 2-octaprenyl-6-methoxyphenol hydroxylase (rxn12224_c0)
   O2 + 2-Octaprenyl-6-methoxyphenol => H2O + 2-Octaprenyl-6-methoxy-1,4-benzoquinone  (cytosol)

227. 4-hydroxy-benzyl-alcohol dehydrogenase (rxn12239_c0)
   NAD + 4-Hydroxy-benzylalcohol => NADH + H+ + p-Hydroxybenzaldehyde  (cytosol)

228. menaquinone biosynthesis protein-related (rxn04675_c0), EC 2.5.1.64, 4.1.1.71, 4.1.3.-
   2-Oxoglutarate + H+ + Isochorismate => CO2 + Pyruvate + SHCHC  (cytosol)

229. 2-Acetolactate pyruvate-lyase (carboxylating) (rxn02185_c0), EC 2.2.1.6
   TPP + ALCTT <=> Pyruvate + 2-Hydroxyethyl-ThPP  (cytosol)
   Genes: SINAC_RS07730 and SINAC_RS24445 and SINAC_RS11170 and SINAC_RS31320
   KEGG R03050

230. (S)-2-Aceto-2-hydroxybutanoate pyruvate-lyase (carboxylating) (rxn03194_c0), EC 2.2.1.6
   2-Oxobutyrate + 2-Hydroxyethyl-ThPP <=> TPP + 2-Aceto-2-hydroxybutanoate  (cytosol)
   Genes: SINAC_RS07730 and SINAC_RS24445 and SINAC_RS11170 and SINAC_RS31320
   KEGG R04673

231. peptide-methionine:thioredoxin-disulfide S-oxidoreductase (rxn07438_c0), EC 1.8.4.12
   H2O + trdox + Peptide-L-methionine <=> trdrd + Peptide-L-methionine (R)-S-oxide  (cytosol)
   Genes: SINAC_RS22965 and SINAC_RS34880 and SINAC_RS11695
   KEGG R07607

232. hydrogen peroxide reductase (thioredoxin) (rxn09296_c0), EC 1.11.1.-
   H2O2 + trdrd => 2 H2O + trdox  (cytosol)
   Genes: SINAC_RS07670 and SINAC_RS24555